Beta-alanine metabolism in Yersinia enterocolitica subsp palearctica YO527
Subsystem of AGORA2 Yersinia enterocolitica subsp palearctica YO527, a genome-scale metabolic model of Yersinia enterocolitica subsp palearctica YO527, version 2.01. It holds 7 reactions and 13 genes.

reaction | equation | compartment | EC | gene rule | PMID
Aminobutyraldehyde Dehydrogenase | 4-Aminobutanal + Water + Nicotinamide adenine dinucleotide -> 4-Aminobutanoate + 2 proton + Nicotinamide adenine dinucleotide - reduced | cytosol | 1.2.1.-, 1.2.1.19, 1.2.1.3 | WP_005162909.1 or WP_005158505.1 | -
4-Aminobutyraldehyde:nad[c]+ oxidoreductase | 4-Aminobutanal + Water + Nicotinamide adenine dinucleotide phosphate <-> 4-Aminobutanoate + 2 proton + Nicotinamide adenine dinucleotide phosphate - reduced | cytosol | 1.2.1.3 | WP_005162909.1 | -
Aspartate 1-Decarboxylase | L-aspartate + proton -> beta-alanine + Carbon dioxide | cytosol | 4.1.1.11, 4.1.1.15 | (WP_005156780.1 or YEPO527_RS06370) or (YEPO527_RS15105 or WP_005163696.1) or WP_005157082.1 | -
beta-Alanyl-N(pai)-methyl-L-histidine hydrolase | Anserine + Water <-> 3-Methylhistidine + beta-alanine | cytosol | - | WP_023160148.1 | -
N-(D-1-carboxyethyl)-beta-alanine:NAD+ oxidoreductase(beta-alanine-forming) | beta-Alanopine + Water + Nicotinamide adenine dinucleotide <-> beta-alanine + proton + Nicotinamide adenine dinucleotide - reduced + Pyruvate | cytosol | - | YEPO527_RS05930 or WP_005159247.1 or WP_005156972.1 | -
beta-Alanyl-CoA cmmonia-lyase | beta-Alanyl-CoA <-> proton + Ammonium + acryloyl-CoA(4-) | cytosol | - | YEPO527_RS20985 or WP_013649016.1 | -
Beta-Aminopropion Aldehyde:NAD+ Oxidoreductase | beta-Aminopropion aldehyde + Water + Nicotinamide adenine dinucleotide -> beta-alanine + 2 proton + Nicotinamide adenine dinucleotide - reduced | cytosol | - | WP_005162909.1 | -